One subsystem of AGORA2 Staphylococcus aureus subsp aureus 58 424, a genome-scale metabolic model of Staphylococcus aureus subsp aureus 58 424, version 2.01: 20 reactions and 19 genes.

1. Deoxyribokinase, EC 2.7.1.15
   ATP + 2-deoxy-D-ribose -> 2-deoxy-D-ribose 5-phosphate(2-) + ADP + H+  (cytosol)
   Genes: SCAG_RS09570
   Rhea 30874; KEGG R02750; MetaNetX MNXR97781

2. 2-Deoxy-D-ribose-5-phosphate acetaldehyde-lyase, EC 4.1.2.4
   2-deoxy-D-ribose 5-phosphate(2-) <-> Acetaldehyde + Glyceraldehyde 3-phosphate  (cytosol)
   Genes: SCAG_RS08975 or SCAG_RS18610
   MetaNetX MNXR50871

3. Transaldolase, EC 2.2.1.2
   Glyceraldehyde 3-phosphate + Sedoheptulose 7-phosphate <-> D-Erythrose 4-phosphate + D-Fructose 6-phosphate  (cytosol)
   Genes: 585144.3.2341_41.peg
   KEGG R01827; MetaNetX MNXR104715

4. Sedoheptulose 1,7-bisphosphate D-glyceraldehyde-3-phosphate-lyase, EC 4.1.2.13
   Sedoheptulose 1,7-bisphosphate <-> Dihydroxyacetone phosphate + D-Erythrose 4-phosphate  (cytosol)
   Genes: SCAG_RS18550 or SCAG_RS08040
   MetaNetX MNXR2186

5. Transketolase, EC 2.2.1.1
   D-Erythrose 4-phosphate + D-xylulose 5-phosphate(2-) <-> D-Fructose 6-phosphate + Glyceraldehyde 3-phosphate  (cytosol)
   Genes: 585144.3.1276_42.peg
   KEGG R01830; MetaNetX MNXR104869

6. Transketolase, EC 2.2.1.1
   alpha-D-Ribose 5-phosphate + D-xylulose 5-phosphate(2-) <-> Glyceraldehyde 3-phosphate + Sedoheptulose 7-phosphate  (cytosol)
   Genes: 585144.3.1276_42.peg
   MetaNetX MNXR104868

7. ATPSedoheptulose 7-phosphate 1-phosphotransferase, EC 2.7.1.11
   ATP + Sedoheptulose 7-phosphate -> ADP + H+ + Sedoheptulose 1,7-bisphosphate  (cytosol)
   Genes: SCAG_RS16400
   MetaNetX MNXR4174

8. 2-Deoxy-D-Ribose 1-Phosphate 1, 5-Phosphomutase Ec:5.4.2.7
   2-Deoxy-D-ribose 1-phosphate <-> 2-deoxy-D-ribose 5-phosphate(2-)  (cytosol)
   Genes: SCAG_RS08980
   MetaNetX MNXR4396

9. glucose 6-phosphate dehydrogenase
   D-Glucose 6-phosphate + NADP+ -> 6-phospho-D-glucono-1,5-lactone + H+ + NADPH  (cytosol)
   Genes: SCAG_RS15490

10. 6-Phosphogluconolactonase, EC 3.1.1.31
   6-phospho-D-glucono-1,5-lactone + H2O -> 6-Phospho-D-gluconate + H+  (cytosol)
   Genes: 585144.3.2495_32.peg
   Rhea 12559; KEGG R02035; MetaNetX MNXR102539

11. Phosphogluconate Dehydrogenase, EC 1.1.1.351, 1.1.1.44
   6-Phospho-D-gluconate + NADP+ -> CO2 + NADPH + D-ribulose 5-phosphate(2-)  (cytosol)
   Genes: 585144.3.2068_18.peg
   Rhea 10119; KEGG R01528; MetaNetX MNXR100389

12. Ribulose 5-Phosphate 3-Epimerase, EC 5.1.3.1
   D-ribulose 5-phosphate(2-) <-> D-xylulose 5-phosphate(2-)  (cytosol)
   Genes: SCAG_RS13770
   KEGG R01529; MetaNetX MNXR104083

13. Ribose-5-Phosphate Isomerase, EC 5.3.1.6
   alpha-D-Ribose 5-phosphate <-> D-ribulose 5-phosphate(2-)  (cytosol)
   Genes: SCAG_RS06745
   MetaNetX MNXR104084

14. gluconokinase, EC 2.7.1.12
   ATP + D-gluconate -> 6-Phospho-D-gluconate + ADP + H+  (cytosol)
   Genes: SCAG_RS07550
   Rhea 19436; KEGG R01737; MetaNetX MNXR100390

15. Phosphopentomutase, EC 5.4.2.-, 5.4.2.2, 5.4.2.7
   alpha-D-Ribose 1-phosphate <-> alpha-D-Ribose 5-phosphate  (cytosol)
   Genes: SCAG_RS08980
   MetaNetX MNXR103115

16. Phosphoribosylpyrophosphate Synthetase, EC 2.7.6.1
   ATP + alpha-D-Ribose 5-phosphate <-> AMP + H+ + 5-Phospho-alpha-D-ribose 1-diphosphate  (cytosol)
   Genes: SCAG_RS10555
   MetaNetX MNXR103215

17. Ribokinase, EC 2.7.1.15
   ATP + D-ribose -> ADP + H+ + alpha-D-Ribose 5-phosphate  (cytosol)
   Genes: SCAG_RS09570
   MetaNetX MNXR103431

18. D-Ribulokinase, EC 2.7.1.47
   ATP + D-ribulose -> ADP + H+ + D-ribulose 5-phosphate(2-)  (cytosol)
   Genes: SCAG_RS10855

19. L-ribulokinase (L-ribulose), EC 2.7.1.16
   ATP + L-Ribulose -> ADP + H+ + L-Ribulose 5-phosphate  (cytosol)
   Genes: SCAG_RS10855
   MetaNetX MNXR5448

20. Xylitol Dehydrogenase (D-Xyulose-Forming), EC 1.1.1.9
   NAD+ + xylitol <-> H+ + NADH + D-xylulose  (cytosol)
   Genes: SCAG_RS09505 or SCAG_RS09485
   MetaNetX MNXR84426

Subsystem: Pentose phosphate pathway